Cardiolipin Biosynthesis CL(18:1(9Z)/18:1(9Z)/22:6(4Z,7Z,10Z,13Z,16Z,19Z)/20:3(11Z,14Z,17Z)) (PW297794)

Organism: Mus musculus
Category: Metabolic
Propagated by homology from PW216420

Summary:
Cardiolipin (CL) is an important component of the inner mitochondrial membrane where it constitutes about 20% of the total lipid composition. It is essential for the optimal function of numerous enzymes that are involved in mitochondrial energy metabolism (Wikipedia). Cardiolipin biosynthesis occurs mainly in the mitochondria, but there also exists an alternative synthesis route for CDP-diacylglycerol that takes place in the endoplasmic reticulum. This second route may supplement this pathway. All membrane-localized enzymes are coloured dark green in the image. First, dihydroxyacetone phosphate (or glycerone phosphate) from glycolysis is used by the cytosolic enzyme glycerol-3-phosphate dehydrogenase [NAD(+)] to synthesize sn-glycerol 3-phosphate. Second, the mitochondrial outer membrane enzyme glycerol-3-phosphate acyltransferase esterifies an acyl-group to the sn-1 position of sn-glycerol 3-phosphate to form 1-acyl-sn-glycerol 3-phosphate (lysophosphatidic acid or LPA). Third, the enzyme 1-acyl-sn-glycerol-3-phosphate acyltransferase converts LPA into phosphatidic acid (PA or 1,2-diacyl-sn-glycerol 3-phosphate) by esterifying an acyl-group to the sn-2 position of the glycerol backbone. PA is then transferred to the inner mitochondrial membrane to continue cardiolipin synthesis. Fourth, magnesium-dependent phosphatidate cytidylyltransferase catalyzes the conversion of PA into CDP-diacylglycerol. Fifth, CDP-diacylglycerol--glycerol-3-phosphate 3-phosphatidyltransferase synthesizes phosphatidylglycerophosphate (PGP). Sixth, phosphatidylglycerophosphatase and protein-tyrosine phosphatase dephosphorylates PGP to form phosphatidylglycerol (PG). Last, cardiolipin synthase catalyzes the synthesis of cardiolipin by transferring a phosphatidyl group from a second CDP-diacylglycerol to PG. It requires a divalent metal cation cofactor.

Reactions among these elements:
1. Dihydroxyacetone phosphate + NADH => Glycerol 3-phosphate + NAD; enzyme: Glycerol-3-phosphate dehydrogenase [NAD(+)], cytoplasmic (Gpd1)
2. Oleoyl-CoA + Glycerol 3-phosphate => Coenzyme A + LysoPA(18:1(9Z)/0:0); enzyme: Glycerol-3-phosphate acyltransferase (Gpam), glycerol-3-phosphate acyltransferase
3. LysoPA(18:1(9Z)/0:0) + Oleoyl-CoA => PA(18:1(9Z)/18:1(9Z)) + Coenzyme A; enzyme: 1-Acyl-sn-glycerol-3-phosphate acyltransferase epsilon (Agpat5)
4. Cytidine triphosphate + PA(18:1(9Z)/18:1(9Z)) => Pyrophosphate + CDP-DG(18:1(9Z)/18:1(9Z)); enzyme: Phosphatidate cytidylyltransferase 2 (Cds2)
5. CDP-DG(18:1(9Z)/18:1(9Z)) + Glycerol 3-phosphate => PGP(18:1(9Z)/18:1(9Z)) + Cytidine monophosphate; enzyme: CDP-diacylglycerol--glycerol-3-phosphate 3-phosphatidyltransferase, mitochondrial (Pgs1)

Proteins:
Glycerol-3-phosphate dehydrogenase [NAD(+)], cytoplasmic (Gpd1, P13707); Glycerol-3-phosphate dehydrogenase [NAD(+)], cytoplasmic (Gpd1, Q5DTS5); 1-Acyl-sn-glycerol-3-phosphate acyltransferase epsilon (Agpat5, Q9D1E8); 1-acyl-sn-glycerol-3-phosphate acyltransferase epsilon (Agpat5, Q8CGN6); Phosphatidate cytidylyltransferase 2 (Cds2, Q99L43); Phosphatidate cytidylyltransferase 2 (Cds2, Q6NSU1); CDP-diacylglycerol--glycerol-3-phosphate 3-phosphatidyltransferase, mitochondrial (Pgs1, Q8BHF7); CDP-diacylglycerol--glycerol-3-phosphate 3-phosphatidyltransferase, mitochondrial (Pgs1, Q8R4R7); Phosphatidylglycerophosphatase and protein-tyrosine phosphatase 1 (Ptpmt1, Q66GT5); Phosphatidylglycerophosphatase and protein-tyrosine phosphatase 1 (Ptpmt1, Q9D622); Glycerol-3-phosphate acyltransferase; Cardiolipin synthase

Genes in the diagram:
Gpam, Crls1

Metabolites:
CDP-DG(18:1(9Z)/18:1(9Z)); Coenzyme A; Cytidine monophosphate; Cytidine triphosphate; Dihydroxyacetone phosphate; Glycerol 3-phosphate; Hydrogen Ion; LysoPA(18:1(9Z)/0:0); NAD; NADH; Oleoyl-CoA; PA(18:1(9Z)/18:1(9Z)); PG(16:0/16:0); PGP(18:1(9Z)/18:1(9Z)); Phosphate; Pyrophosphate; Water